Glycerolipid metabolism in an organism or community that the file does not name
Subsystem of lane122s000525_bin.1.p (franciscozorrilla/soil_auxo), a genome-scale metabolic model of an organism or community that the file does not name. It holds 3 reactions and 4 genes.
The model file names no subsystems; reactions are grouped by the subsystem or pathway that their identifiers have in BiGG, VMH, KEGG or MetaCyc, so a group may be only a fragment of its pathway.

1. Alcohol dehydrogenase  glycerol  NADP (ALCD19y), EC 1.1.1.2, 1.1.1.21, 1.1.1.372, 1.1.1.72
   D-Glyceraldehyde + H+ + NADPH <-> Glycerol + NADP+  (cytosol)
   Genes: NODE_2_length_1021129_cov_171_744658_679
   Rhea 23592, 23593; KEGG R01041; MetaNetX MNXR95711

2. Dihydroxyacetone kinase (DHAK), EC 2.7.1.29
   ATP + Dihydroxyacetone -> ADP + Dihydroxyacetone phosphate + H+  (cytosol)
   Genes: NODE_1_length_1426817_cov_212_160511_766 or NODE_2_length_1021129_cov_171_744658_877
   Rhea 15773, 15774; KEGG R01011; MetaNetX MNXR97361

3. D-Glyceraldehyde dehydrogenase (GLYALDDr), EC 1.2.1.3
   D-Glyceraldehyde + H2O + NAD+ -> (R)-Glycerate + 2 H+ + NADH  (cytosol)
   Genes: NODE_2_length_1021129_cov_171_744658_530
   Rhea 30783, 30784; KEGG R01752; MetaNetX MNXR100310